Pyrimidine metabolism in Bacillus cereus (strain AH820)
Subsystem of Path2Models BMID000000140499, a genome-scale metabolic model of Bacillus cereus (strain AH820). It holds 77 reactions and 98 genes.
The model assigns no subsystems; reactions are grouped by the KEGG pathway of their KEGG reaction, so a group may be only a fragment of its pathway. Arrows are two-way because the pipeline did not curate directions.

1. ATP:UMP phosphotransferase, EC 2.7.4.14, 2.7.4.22, 2.7.4.25, 2.7.4.4
   UDP + ADP <-> ATP + UMP(2-)  (intracellular)
   Genes: BCAH820_1845 or BCAH820_3837 or BCAH820_1591 or MetaCyc_GHSL_1859_MONOMER or MetaCyc_GHSL_3850_MONOMER or MetaCyc_GHSL_1602_MONOMER

2. UMP:diphosphate phospho-alpha-D-ribosyltransferase, EC 2.4.2.9
   uracil + 5-phosphoribosyl diphosphate <-> diphosphate(3-) + UMP(2-)  (intracellular)
   Genes: BCAH820_3905 or BCAH820_5406 or MetaCyc_GHSL_3918_MONOMER or MetaCyc_GHSL_5421_MONOMER

3. Orotidine-5'-phosphate:diphosphate phospho-alpha-D-ribosyl-transferase, EC 2.4.2.10
   orotate + 5-phosphoribosyl diphosphate <-> diphosphate(3-) + orotidine 5'-phosphate(3-)  (intracellular)
   Genes: BCAH820_3896 or MetaCyc_GHSL_3909_MONOMER

4. orotidine-5'-phosphate carboxy-lyase (UMP-forming), EC 4.1.1.23
   H(+) + orotidine 5'-phosphate(3-) <-> CO(2) + UMP(2-)  (intracellular)
   Genes: BCAH820_3897 or MetaCyc_GHSL_3910_MONOMER

5. ATP:uridine 5'-phosphotransferase, EC 2.7.1.48
   H(+) + ADP + UMP(2-) <-> uridine + ATP  (intracellular)
   Genes: BCAH820_3007 or BCAH820_3079 or BCAH820_3200 or BCAH820_4460 or MetaCyc_GHSL_3020_MONOMER or MetaCyc_GHSL_3092_MONOMER or MetaCyc_GHSL_3213_MONOMER or MetaCyc_GHSL_4474_MONOMER

6. UTP:uridine 5'-phosphotransferase, EC 2.7.1.48
   2 H(+) + UDP + UMP(2-) <-> UTP (3-) + uridine  (intracellular)
   Genes: BCAH820_3007 or BCAH820_3079 or BCAH820_3200 or BCAH820_4460

7. GTP:uridine 5'-phosphotransferase, EC 2.7.1.48
   H(+) + uridine + GTP <-> H(+) + GDP(2-) + UMP(2-)  (intracellular)
   Genes: BCAH820_3007 or BCAH820_3079 or BCAH820_3200 or BCAH820_4460 or MetaCyc_GHSL_3020_MONOMER or MetaCyc_GHSL_3092_MONOMER or MetaCyc_GHSL_3213_MONOMER or MetaCyc_GHSL_4474_MONOMER

8. GTP:cytidine 5'-phosphotransferase, EC 2.7.1.-, 2.7.1.48
   H(+) + cytidine + GTP <-> H(+) + GDP(2-) + CMP  (intracellular)
   Genes: BCAH820_3007 or BCAH820_3079 or BCAH820_3200 or BCAH820_4460

9. ITP:uridine 5'-phosphotransferase, EC 2.7.1.48
   2 H(+) + UMP(2-) + IDP <-> uridine + ITP(3-)  (intracellular)
   Genes: BCAH820_3007 or BCAH820_3079 or BCAH820_3200 or BCAH820_4460

10. ITP:cytidine 5'-phosphotransferase, EC 2.7.1.48
   2 H(+) + CMP + IDP <-> cytidine + ITP(3-)  (intracellular)
   Genes: BCAH820_3007 or BCAH820_3079 or BCAH820_3200 or BCAH820_4460

11. ATP:cytidine 5'-phosphotransferase, EC 2.7.1.-, 2.7.1.48, 2.7.1.76
   H(+) + CMP + ADP <-> ATP + cytidine  (intracellular)
   Genes: BCAH820_3007 or BCAH820_3079 or BCAH820_3200 or BCAH820_4460

12. UTP:cytidine 5'-phosphotransferase, EC 2.7.1.48
   2 H(+) + UDP + CMP <-> UTP (3-) + cytidine  (intracellular)
   Genes: BCAH820_3007 or BCAH820_3079 or BCAH820_3200 or BCAH820_4460

13. dATP:cytidine 5'-phosphotransferase, EC 2.7.1.48
   H(+) + CMP + dADP <-> dATP + cytidine  (intracellular)
   Genes: BCAH820_3007 or BCAH820_3079 or BCAH820_3200 or BCAH820_4460

14. dGTP:cytidine 5'-phosphotransferase, EC 2.7.1.48
   2 H(+) + CMP + dGDP <-> cytidine + dGTP(3-)  (intracellular)
   Genes: BCAH820_3007 or BCAH820_3079 or BCAH820_3200 or BCAH820_4460

15. dTTP:cytidine 5'-phosphotransferase, EC 2.7.1.48
   2 H(+) + dTDP + CMP <-> cytidine + dTTP(3-)  (intracellular)
   Genes: BCAH820_3007 or BCAH820_3079 or BCAH820_3200 or BCAH820_4460

16. dCTP:cytidine 5'-phosphotransferase, EC 2.7.1.48
   2 H(+) + CMP + dCDP <-> cytidine + dCTP(3-)  (intracellular)
   Genes: BCAH820_3007 or BCAH820_3079 or BCAH820_3200 or BCAH820_4460

17. dUTP:cytidine 5'-phosphotransferase, EC 2.7.1.48
   2 H(+) + CMP + dUDP <-> cytidine + dUTP(3-)  (intracellular)
   Genes: BCAH820_3007 or BCAH820_3079 or BCAH820_3200 or BCAH820_4460

18. Cytidine-5'-monophosphate phosphohydrolase, EC 3.1.3.1, 3.1.3.2, 3.1.3.5
   H2O + CMP <-> cytidine + phosphate  (intracellular)
   Genes: BCAH820_3171 or BCAH820_4124

19. Cytidine aminohydrolase, EC 3.5.4.5
   H(+) + H2O + cytidine <-> NH4(+) + uridine  (intracellular)
   Genes: BCAH820_1930 or BCAH820_2860 or BCAH820_3646 or BCAH820_4323 or MetaCyc_GHSL_3659_MONOMER or MetaCyc_GHSL_1944_MONOMER or MetaCyc_GHSL_4336_MONOMER

20. UTP:ammonia ligase (ADP-forming), EC 6.3.4.2
   2 H(+) + CTP(3-) + ADP + phosphate <-> UTP (3-) + NH4(+) + ATP  (intracellular)
   Genes: BCAH820_5431

21. dCMP aminohydrolase, EC 3.5.4.12, 3.5.4.14
   H(+) + H2O + dCMP(2-) <-> NH4(+) + dUMP  (intracellular)
   Genes: BCAH820_4348

22. dUTP nucleotidohydrolase, EC 3.6.1.19, 3.6.1.23
   H2O + dUTP(3-) <-> H(+) + diphosphate(3-) + dUMP  (intracellular)
   Genes: BCAH820_0567 or BCAH820_4570 or MetaCyc_GHSL_577_MONOMER

23. ATP:dUMP phosphotransferase, EC 2.7.4.14, 2.7.4.22, 2.7.4.25, 2.7.4.4, 2.7.4.9, 2.7.4.-
   dUDP + ADP <-> dUMP + ATP  (intracellular)
   Genes: BCAH820_0035

24. ATP:deoxyuridine 5'-phosphotransferase, EC 2.7.1.21, 2.7.1.76
   H(+) + dUMP + ADP <-> ATP + 2'-deoxyuridine  (intracellular)
   Genes: BCAH820_5422 or MetaCyc_GHSL_5437_MONOMER

25. Deoxycytidine aminohydrolase, EC 3.5.4.14, 3.5.4.5
   H(+) + H2O + 2'-deoxycytidine <-> NH4(+) + 2'-deoxyuridine  (intracellular)
   Genes: BCAH820_1930 or BCAH820_2860 or BCAH820_3646 or BCAH820_4323

26. deoxyuridine:orthophosphate 2-deoxy-D-ribosyltransferase, EC 2.4.2.1, 2.4.2.2, 2.4.2.23, 2.4.2.4
   2'-deoxyuridine + phosphate <-> uracil + 2-deoxy-alpha-D-ribose 1-phosphate(2-)  (intracellular)
   Genes: BCAH820_1555 or BCAH820_4110 or MetaCyc_GHSL_1943_MONOMER or MetaCyc_GHSL_4122_MONOMER

27. thymidine:phosphate deoxy-alpha-D-ribosyltransferase, EC 2.4.2.2, 2.4.2.4
   thymidine + phosphate <-> thymine + 2-deoxy-alpha-D-ribose 1-phosphate(2-)  (intracellular)
   Genes: MetaCyc_GHSL_1943_MONOMER or MetaCyc_GHSL_4122_MONOMER

28. Cytosine aminohydrolase, EC 3.5.4.1
   H(+) + H2O + cytosine <-> NH4(+) + uracil  (intracellular)

29. dCTP aminohydrolase, EC 3.5.4.13, 3.5.4.14
   H(+) + H2O + dCTP(3-) <-> NH4(+) + dUTP(3-)  (intracellular)

30. dUTP:uridine 5'-phosphotransferase, EC 2.7.1.48
   2 H(+) + dUDP + UMP(2-) <-> uridine + dUTP(3-)  (intracellular)
   Genes: BCAH820_3007 or BCAH820_3079 or BCAH820_3200 or BCAH820_4460

31. 2'-Deoxyuridine 5'-triphosphate:oxydized-thioredoxin 2'-oxidoreductase, EC 1.17.4.2
   thioredoxin disulfide + H2O + dUTP(3-) <-> UTP (3-) + thioredoxin  (intracellular)
   Genes: BCAH820_3614

32. 2'-Deoxyuridine 5'-diphosphate:oxidized-thioredoxin 2'-oxidoreductase, EC 1.17.4.1
   thioredoxin + UDP <-> thioredoxin disulfide + H2O + dUDP  (intracellular)
   Genes: BCAH820_1441 or BCAH820_1443 or BCAH820_1444 or MetaCyc_GHSL_1452_MONOMER or MetaCyc_GHSL_1454_MONOMER or MetaCyc_GHSL_1455_MONOMER

33. ATP:dUDP phosphotransferase, EC 2.7.4.6
   H(+) + ATP + dUDP <-> dUTP(3-) + ADP  (intracellular)
   Genes: BCAH820_1609 or MetaCyc_GHSL_1620_MONOMER

34. NADPH:oxidized-thioredoxin oxidoreductase, EC 1.6.4.5, 1.8.1.9
   H(+) + thioredoxin disulfide + NADPH <-> thioredoxin + NADP(+)  (intracellular)
   Genes: BCAH820_0384 or BCAH820_1589 or BCAH820_5037 or BCAH820_5243 or MetaCyc_GHSL_5258_MONOMER

35. 2'-Deoxyuridine 5'-triphosphate:oxydized-thioredoxin 2'-oxidoreductase, EC 1.17.4.2
   thioredoxin + CTP(3-) <-> thioredoxin disulfide + H2O + dCTP(3-)  (intracellular)
   Genes: BCAH820_3614

36. dCTP:uridine 5'-phosphotransferase, EC 2.7.1.48
   2 H(+) + dCDP + UMP(2-) <-> uridine + dCTP(3-)  (intracellular)
   Genes: BCAH820_3007 or BCAH820_3079 or BCAH820_3200 or BCAH820_4460

37. ATP:dCDP phosphotransferase, EC 2.7.4.6
   H(+) + ATP + dCDP <-> dCTP(3-) + ADP  (intracellular)
   Genes: BCAH820_1609 or MetaCyc_GHSL_1620_MONOMER

38. Deoxycytidine triphosphate:DNA deoxynucleotidyltransferase (DNA-directed), EC 2.7.7.7
   diphosphate(3-) + DNA <-> dCTP(3-) + DNA  (intracellular)
   Genes: BCAH820_0002 or BCAH820_0023 or BCAH820_0036 or BCAH820_2699 or BCAH820_3622 or BCAH820_3830 or BCAH820_4345 or BCAH820_4702 or BCAH820_4719 or BCAH820_B0051

39. deoxythymidine triphosphate:DNA deoxynucleotidyltransferase (DNA-directed), EC 2.7.7.7
   diphosphate(3-) + DNA <-> dTTP(3-) + DNA  (intracellular)
   Genes: BCAH820_0002 or BCAH820_0023 or BCAH820_0036 or BCAH820_2699 or BCAH820_3622 or BCAH820_3830 or BCAH820_4345 or BCAH820_4702 or BCAH820_4719 or BCAH820_B0051

40. dTTP:uridine 5'-phosphotransferase, EC 2.7.1.48
   2 H(+) + dTDP + UMP(2-) <-> uridine + dTTP(3-)  (intracellular)
   Genes: BCAH820_3007 or BCAH820_3079 or BCAH820_3200 or BCAH820_4460

41. ATP:dTDP phosphotransferase, EC 2.7.4.6
   H(+) + dTDP + ATP <-> dTTP(3-) + ADP  (intracellular)
   Genes: BCAH820_1609

42. dATP:uridine 5'-phosphotransferase, EC 2.7.1.48
   H(+) + dADP + UMP(2-) <-> dATP + uridine  (intracellular)
   Genes: BCAH820_3007 or BCAH820_3079 or BCAH820_3200 or BCAH820_4460

43. dGTP:uridine 5'-phosphotransferase, EC 2.7.1.48
   2 H(+) + dGDP + UMP(2-) <-> uridine + dGTP(3-)  (intracellular)
   Genes: BCAH820_3007 or BCAH820_3079 or BCAH820_3200 or BCAH820_4460

44. Uridine 5'-monophosphate phosphohydrolase, EC 3.1.3.1, 3.1.3.2, 3.1.3.25, 3.1.3.31, 3.1.3.5, 3.1.4.16
   H2O + UMP(2-) <-> uridine + phosphate  (intracellular)
   Genes: BCAH820_3171 or BCAH820_4124

45. Uridine:phosphate alpha-D-ribosyltransferase, EC 2.4.2.2, 2.4.2.3
   uridine + phosphate <-> uracil + alpha-D-ribose 1-phosphate(2-)  (intracellular)
   Genes: MetaCyc_GHSL_1943_MONOMER or MetaCyc_GHSL_4122_MONOMER

46. Cytidine:orthophosphate alpha-D-ribosyltransferase, EC 2.4.2.2
   cytidine + phosphate <-> alpha-D-ribose 1-phosphate(2-) + cytosine  (intracellular)
   Genes: BCAH820_1929 or BCAH820_4109

47. Cytidine ribohydrolase, EC 3.2.2.1, 3.2.2.3, 3.2.2.8
   H2O + cytidine <-> beta-D-ribose + cytosine  (intracellular)
   Genes: BCAH820_1929 or BCAH820_4109

48. 2'-Deoxycytidine diphosphate:oxidized-thioredoxin 2'-oxidoreductase, EC 1.17.4.1
   thioredoxin + CDP <-> thioredoxin disulfide + H2O + dCDP  (intracellular)
   Genes: BCAH820_1441 or BCAH820_1443 or BCAH820_1444

49. ATP:dCMP phosphotransferase, EC 2.7.4.14, 2.7.4.25, 2.7.4.-
   dCDP + ADP <-> dCMP(2-) + ATP  (intracellular)
   Genes: BCAH820_1591 or MetaCyc_GHSL_1602_MONOMER

50. ATP:deoxycitidine 5'-phosphotransferase, EC 2.7.1.145, 2.7.1.21, 2.7.1.74, 2.7.1.76
   H(+) + dCMP(2-) + ADP <-> ATP + 2'-deoxycytidine  (intracellular)
   Genes: BCAH820_0019

51. 2'-Deoxycytidine 5'-monophosphate phosphohydrolase, EC 3.1.3.-, 3.1.3.5
   H2O + dCMP(2-) <-> 2'-deoxycytidine + phosphate  (intracellular)
   Genes: BCAH820_3171 or BCAH820_4124

52. dCDP nucleotidohydrolase, EC 3.6.1.12, 3.6.1.15, 3.6.1.19, 3.6.1.6, 3.6.1.9
   H2O + dCDP <-> H(+) + dCMP(2-) + phosphate  (intracellular)
   Genes: BCAH820_1591

53. UTP:RNA uridylyltransferase, EC 2.7.7.48, 2.7.7.52, 2.7.7.6
   diphosphate(3-) + A 3'-phosphopolynucleotide <-> UTP (3-) + A 3'-phosphopolynucleotide  (intracellular)
   Genes: BCAH820_0114 or BCAH820_0115 or BCAH820_0150 or BCAH820_3884 or BCAH820_5432

54. polyribonucleotide:phosphate uridylyltransferase, EC 2.7.7.8
   UDP + A 3'-phosphopolynucleotide <-> A 3'-phosphopolynucleotide + phosphate  (intracellular)
   Genes: BCAH820_3818

55. CTP:RNA cytidylyltransferase (DNA-directed), EC 2.7.7.48, 2.7.7.6
   A 3'-phosphopolynucleotide + CTP(3-) <-> diphosphate(3-) + A 3'-phosphopolynucleotide  (intracellular)
   Genes: BCAH820_0114 or BCAH820_0115 or BCAH820_0150 or BCAH820_3884 or BCAH820_5432

56. polyribonucleotide:phosphate cytidylyltransferase, EC 2.7.7.8
   CDP + A 3'-phosphopolynucleotide <-> A 3'-phosphopolynucleotide + phosphate  (intracellular)
   Genes: BCAH820_3818

57. Uridine triphosphate pyrophosphohydrolase, EC 3.1.3.31, 3.1.4.1, 3.6.1.19, 3.6.1.23, 3.6.1.8, 3.6.1.9
   H(+) + diphosphate(3-) + UMP(2-) <-> UTP (3-) + H2O  (intracellular)
   Genes: BCAH820_4570

58. ATP:UDP phosphotransferase, EC 2.7.4.6
   H(+) + UDP + ATP <-> UTP (3-) + ADP  (intracellular)
   Genes: BCAH820_1609 or MetaCyc_GHSL_1620_MONOMER

59. UTP:L-glutamine amido-ligase (ADP-forming), EC 6.3.4.2
   2 H(+) + CTP(3-) + ADP + L-glutamate + phosphate <-> UTP (3-) + H2O + ATP + L-glutamine zwitterion  (intracellular)
   Genes: BCAH820_5431 or MetaCyc_GHSL_5446_MONOMER

60. hydrogen-carbonate:L-glutamine amido-ligase (ADP-forming, carbamate-phosphorylating), EC 6.3.5.5
   H2O + 2 ATP + L-glutamine zwitterion + bicarbonate <-> 2 H(+) + carbamoyl phosphate(2-) + 2 ADP + L-glutamate + phosphate  (intracellular)
   Genes: BCAH820_3900 or BCAH820_3901 or MetaCyc_GHSL_3914_MONOMER or MetaCyc_GHSL_3913_MONOMER

61. carbamoyl-phosphate:L-aspartate carbamoyltransferase, EC 2.1.3.2
   H(+) + N-carbamoyl-L-aspartate(2-) + phosphate <-> carbamoyl phosphate(2-) + L-aspartate(1-)  (intracellular)
   Genes: BCAH820_3903 or MetaCyc_GHSL_3916_MONOMER

62. UTP phosphohydrolase, EC 3.1.3.31, 3.1.3.8, 3.6.1.15, 3.6.1.28, 3.6.1.3, 3.6.1.39, 3.6.1.5, 3.6.1.6, 3.6.1.9, 3.6.3.44, 3.6.4.1, 3.6.4.12, 3.6.4.13, 3.6.4.2, 3.6.4.8, 3.6.4.9
   H(+) + H(+) + UDP + phosphate <-> UTP (3-) + H2O  (intracellular)
   Genes: MetaCyc_GHSL_4583_MONOMER

63. 5,10-Methylenetetrahydrofolate:dUMP C-methyltransferase, EC 2.1.1.45
   (6R)-5,10-methylenetetrahydrofolate + dUMP <-> dTMP + dihydrofolate(2-)  (intracellular)
   Genes: BCAH820_2263 or MetaCyc_GHSL_2276_MONOMER

64. ATP:dTMP phosphotransferase, EC 2.7.4.12, 2.7.4.9
   dTDP + ADP <-> dTMP + ATP  (intracellular)
   Genes: BCAH820_0035 or MetaCyc_GHSL_5579_MONOMER or MetaCyc_GHSL_37_MONOMER

65. Thymidylate 5'-phosphohydrolase, EC 3.1.3.35, 3.1.3.5
   H2O + dTMP <-> thymidine + phosphate  (intracellular)
   Genes: BCAH820_3171 or BCAH820_4124

66. ATP:thymidine 5'-phosphotransferase, EC 2.7.1.21
   H(+) + dTMP + ADP <-> ATP + thymidine  (intracellular)
   Genes: BCAH820_5422 or MetaCyc_GHSL_5437_MONOMER

67. UDP phosphohydrolase, EC 3.1.3.31, 3.6.1.15, 3.6.1.22, 3.6.1.42, 3.6.1.5, 3.6.1.6, 3.6.1.9, 3.6.4.9
   UDP + H2O <-> H(+) + UMP(2-) + phosphate  (intracellular)

68. (S)-dihydroorotate:fumarate oxidoreductase, EC 1.3.98.1
   orotate + succinate(2-) <-> (S)-dihydroorotate + fumarate(2-)  (intracellular)
   Genes: BCAH820_3898 or MetaCyc_GHSL_3911_MONOMER

69. (S)-dihydroorotate amidohydrolase, EC 3.5.2.3
   H2O + (S)-dihydroorotate <-> H(+) + N-carbamoyl-L-aspartate(2-)  (intracellular)
   Genes: BCAH820_3902 or BCAH820_4960 or MetaCyc_GHSL_4973_MONOMER or MetaCyc_GHSL_3915_MONOMER

70. (S)-dihydroorotate:quinone oxidoreductase, EC 1.3.5.2
   orotate + a quinol <-> a quinone + (S)-dihydroorotate  (intracellular)
   Genes: BCAH820_3898

71. (S)-dihydroorotate:NAD+ oxidoreductase, EC 1.3.1.14, 1.3.3.2, 1.3.99.11
   H(+) + NADH(2-) + orotate <-> (S)-dihydroorotate + NAD(+)  (intracellular)
   Genes: BCAH820_3898 or MetaCyc_GHSL_3912_MONOMER

72. 2',3'-Cyclic UMP 3'-nucleotidohydrolase, EC 3.1.4.16
   H2O + 2',3'-cyclic UMP <-> H(+) + 3'-UMP  (intracellular)
   Genes: BCAH820_2536 or BCAH820_3705 or BCAH820_4147

73. 2',3'-Cyclic CMP 3'-nucleotidohydrolase, EC 3.1.4.16
   H2O + 2',3'-cyclic CMP <-> H(+) + 3'-CMP  (intracellular)
   Genes: BCAH820_2536 or BCAH820_3705 or BCAH820_4147

74. ATP:CDP phosphotransferase, EC 2.7.4.3, 2.7.4.6
   H(+) + CDP + ATP <-> CTP(3-) + ADP  (intracellular)
   Genes: BCAH820_1609 or MetaCyc_GHSL_1620_MONOMER

75. CTP phosphohydrolase, EC 3.1.3.2, 3.1.3.8, 3.1.4.16, 3.1.4.37, 3.6.1.15, 3.6.1.28, 3.6.1.3, 3.6.1.5, 3.6.1.6, 3.6.1.9, 3.6.3.44, 3.6.4.1, 3.6.4.12, 3.6.4.13, 3.6.4.2, 3.6.4.8, 3.6.4.9
   H2O + CTP(3-) <-> H(+) + CDP + phosphate  (intracellular)
   Genes: MetaCyc_GHSL_4583_MONOMER

76. ATP:CMP phosphotransferase, EC 2.7.4.14, 2.7.4.25, 2.7.4.3
   CDP + ADP <-> ATP + CMP  (intracellular)
   Genes: BCAH820_1591 or MetaCyc_GHSL_1602_MONOMER

77. CDP phosphohydrolase, EC 3.1.3.2, 3.1.3.31, 3.1.4.16, 3.1.4.37, 3.6.1.15, 3.6.1.5, 3.6.1.6, 3.6.1.9, 3.6.4.9
   H2O + CDP <-> H(+) + CMP + phosphate  (intracellular)

Genes: BCAH820_1441, BCAH820_1443, BCAH820_1444, MetaCyc_GHSL_1452_MONOMER, MetaCyc_GHSL_1454_MONOMER, MetaCyc_GHSL_1455_MONOMER, BCAH820_1845, BCAH820_3837, BCAH820_1591, MetaCyc_GHSL_1859_MONOMER, MetaCyc_GHSL_3850_MONOMER, MetaCyc_GHSL_1602_MONOMER, BCAH820_3900, BCAH820_3901, MetaCyc_GHSL_3914_MONOMER, MetaCyc_GHSL_3913_MONOMER, BCAH820_3903, MetaCyc_GHSL_3916_MONOMER, BCAH820_3902, BCAH820_4960, MetaCyc_GHSL_4973_MONOMER, MetaCyc_GHSL_3915_MONOMER, BCAH820_3898, MetaCyc_GHSL_3911_MONOMER, BCAH820_3896, MetaCyc_GHSL_3909_MONOMER, BCAH820_3818, BCAH820_0114, BCAH820_0115, BCAH820_0150, BCAH820_3884, BCAH820_5432, BCAH820_1609, MetaCyc_GHSL_1620_MONOMER, BCAH820_5431, MetaCyc_GHSL_5446_MONOMER, BCAH820_3905, BCAH820_5406, MetaCyc_GHSL_3918_MONOMER, MetaCyc_GHSL_5421_MONOMER, BCAH820_3007, BCAH820_3079, BCAH820_3200, BCAH820_4460, MetaCyc_GHSL_3020_MONOMER, MetaCyc_GHSL_3092_MONOMER, MetaCyc_GHSL_3213_MONOMER, MetaCyc_GHSL_4474_MONOMER, BCAH820_3171, BCAH820_4124, BCAH820_1930, BCAH820_2860, BCAH820_3646, BCAH820_4323, MetaCyc_GHSL_3659_MONOMER, MetaCyc_GHSL_1944_MONOMER, MetaCyc_GHSL_4336_MONOMER, BCAH820_1929, BCAH820_4109, BCAH820_0384, BCAH820_1589, BCAH820_5037, BCAH820_5243, MetaCyc_GHSL_5258_MONOMER, BCAH820_3614, BCAH820_0002, BCAH820_0023, BCAH820_0036, BCAH820_2699, BCAH820_3622, BCAH820_3830, BCAH820_4345, BCAH820_4702, BCAH820_4719, BCAH820_B0051, BCAH820_0019, BCAH820_4348, BCAH820_0567, BCAH820_4570, MetaCyc_GHSL_577_MONOMER, BCAH820_0035, BCAH820_5422, MetaCyc_GHSL_5437_MONOMER, BCAH820_1555, BCAH820_4110, MetaCyc_GHSL_1943_MONOMER, MetaCyc_GHSL_4122_MONOMER, BCAH820_2263, MetaCyc_GHSL_2276_MONOMER, MetaCyc_GHSL_5579_MONOMER, MetaCyc_GHSL_37_MONOMER, BCAH820_3897, MetaCyc_GHSL_3910_MONOMER, BCAH820_2536, BCAH820_3705, BCAH820_4147, MetaCyc_GHSL_3912_MONOMER, MetaCyc_GHSL_4583_MONOMER